SRR9205987.asm1 (Gibbons-Lab/2021_microbiome_course_data): Pyrimidine metabolism
Organism: an organism or community that the file does not name
19 reactions and 5 genes.
The model file names no subsystems; reactions are grouped by the subsystem or pathway that their identifiers have in BiGG, VMH, KEGG or MetaCyc, so a group may be only a fragment of its pathway.

reaction | equation | compartment | EC | gene rule | PMID
DATUP: DATP:uridine 5'-phosphotransferase | DATP + Uridine => DADP + H+ + UMP | cytosol | 2.7.1.48 | k141_78_124 | -
DCMPDA: DCMP deaminase | DCMP + H2O + H+ => DUMP + Ammonium | cytosol | 3.5.4.12 | k141_41_58 | -
DCTUP: DCTP:uridine 5'-phosphotransferase | DCTP + Uridine => DCDP + H+ + UMP | cytosol | 2.7.1.48 | k141_78_124 | -
DGTUP: DGTP:uridine 5'-phosphotransferase | DGTP + Uridine => DGDP + H+ + UMP | cytosol | 2.7.1.48 | k141_78_124 | -
DHPD: Dihydropyrimidinase | 5,6-dihydrouracil + H2O => N-Carbamoyl-beta-alanine + H+ | cytosol | 3.5.2.2 | k141_3_45 | -
BUPN: Beta-ureidopropionase | N-Carbamoyl-beta-alanine + H2O + 2 H+ => Beta-Alanine + CO2 + Ammonium | cytosol | 3.5.1.6 | - | -
DTTUP: DTTP:uridine 5'-phosphotransferase | DTTP + Uridine => DTDP + H+ + UMP | cytosol | 2.7.1.48 | k141_78_124 | -
DUTUP: DUTP:uridine 5'-phosphotransferase | DUTP + Uridine => DUDP + H+ + UMP | cytosol | 2.7.1.48 | k141_78_124 | -
DUTCP: DUTP:cytidine 5'-phosphotransferase | Cytidine + DUTP <=> CMP + DUDP + H+ | cytosol | 2.7.1.48 | k141_78_124 | -
PYNP1: Pyrimidine-nucleoside phosphorylase (cytosine) | Cytosine + Alpha-D-Ribose 1-phosphate <=> Cytidine + Phosphate | cytosol | 2.4.2.2 | - | -
DATCY: DATP:cytidine 5'-phosphotransferase | Cytidine + DATP => CMP + DADP + H+ | cytosol | 2.7.1.48 | k141_78_124 | -
DCTCP: DCTP:cytidine 5'-phosphotransferase | Cytidine + DCTP => CMP + DCDP + H+ | cytosol | 2.7.1.48 | k141_78_124 | -
DGTCY: DGTP:cytidine 5'-phosphotransferase | Cytidine + DGTP => CMP + DGDP + H+ | cytosol | 2.7.1.48 | k141_78_124 | -
DTTGY: DTTP:cytidine 5'-phosphotransferase | Cytidine + DTTP => CMP + DTDP + H+ | cytosol | 2.7.1.48 | k141_78_124 | -
ITCY: ITP:cytidine 5'-phosphotransferase | Cytidine + ITP => CMP + H+ + IDP | cytosol | 2.7.1.48 | k141_44_32 or k141_78_124 | -
PYK5: Pyruvate kinase(5) | H+ + IDP + Phosphoenolpyruvate => ITP + Pyruvate | cytosol | 2.7.1.40 | k141_10_57 | -
URIK3: Uridine kinase (ITP:Uridine) | ITP + Uridine => H+ + IDP + UMP | cytosol | 2.7.1.48 | k141_44_32 or k141_78_124 | -
UTCY: UTP:cytidine 5'-phosphotransferase | Cytidine + UTP => CMP + H+ + UDP | cytosol | 2.7.1.48 | k141_78_124 | -
UTUP: UTP:uridine 5'-phosphotransferase | Uridine + UTP => H+ + UDP + UMP | cytosol | 2.7.1.48 | k141_78_124 | -